Lactobacillus rhamnosus strain 214_LRHA (Tjmoutinho/Lactobacillus): Glycolysis / Gluconeogenesis
Organism: Lacticaseibacillus rhamnosus
23 reactions and 31 genes.
The model file names no subsystems; reactions are grouped by the subsystem or pathway that their identifiers have in BiGG, VMH, KEGG or MetaCyc, so a group may be only a fragment of its pathway.

1. ATP:oxaloacetate carboxy-lyase (transphosphorylating;phosphoenolpyruvate-forming), EC 4.1.1.49
   ATP + Oxaloacetate → ADP + CO2 + Phosphoenolpyruvate  (cytosol)
   Genes: 47715__SBML_DOTfSBML_DOT__peg_._670

2. ITP:oxaloacetate carboxy-lyase (adding ITP; phosphoenolpyruvate-forming), EC 4.1.1.32
   Oxaloacetate + ITP ⇌ CO2 + Phosphoenolpyruvate + IDP  (cytosol)
   Genes: 47715__SBML_DOTfSBML_DOT__peg_._1740

3. ATP:pyruvate 2-O-phosphotransferase, EC 2.7.1.40
   ATP + Pyruvate ⇌ ADP + Phosphoenolpyruvate + H+  (cytosol)
   Genes: 47715__SBML_DOTfSBML_DOT__peg_._504

4. 2-phospho-D-glycerate hydro-lyase (phosphoenolpyruvate-forming), EC 4.2.1.11
   2-Phospho-D-glycerate ⇌ H2O + Phosphoenolpyruvate  (cytosol)
   Genes: 47715__SBML_DOTfSBML_DOT__peg_._1162

5. Salicin 6-phosphate glucohydrolase, EC 3.2.1.86
   H2O + Salicin-6P → beta-D-Glucose 6-phosphate + Saligenin  (cytosol)
   Genes: (47715__SBML_DOTfSBML_DOT__peg_._2071 or 47715__SBML_DOTfSBML_DOT__peg_._2154 or 47715__SBML_DOTfSBML_DOT__peg_._2392 or 47715__SBML_DOTfSBML_DOT__peg_._2456) or (47715__SBML_DOTfSBML_DOT__peg_._2071 or 47715__SBML_DOTfSBML_DOT__peg_._2154 or 47715__SBML_DOTfSBML_DOT__peg_._2392 or 47715__SBML_DOTfSBML_DOT__peg_._2456)

6. beta-D-Glucose 6-phosphate ketol-isomerase, EC 5.3.1.9
   beta-D-Glucose 6-phosphate ⇌ D-fructose-6-phosphate  (cytosol)
   Genes: 47715__SBML_DOTfSBML_DOT__peg_._2775

7. ATP:beta-D-glucose 6-phosphotransferase, EC 2.7.1.1, 2.7.1.2
   ATP + beta-D-Glucose ⇌ ADP + H+ + beta-D-Glucose 6-phosphate  (cytosol)
   Genes: 47715__SBML_DOTfSBML_DOT__peg_._2574

8. alpha-D-Glucose 6-phosphate ketol-isomerase, EC 5.1.3.15, 5.3.1.9
   D-glucose-6-phosphate ⇌ beta-D-Glucose 6-phosphate  (cytosol)
   Genes: 47715__SBML_DOTfSBML_DOT__peg_._2775

9. D-Glyceraldehyde-3-phosphate:NAD+ oxidoreductase(phosphorylating), EC 1.2.1.12, 1.2.1.59
   NAD + Phosphate + Glyceraldehyde3-phosphate ⇌ NADH + H+ + 1,3-Bisphospho-D-glycerate  (cytosol)
   Genes: 47715__SBML_DOTfSBML_DOT__peg_._1165

10. ATP:3-phospho-D-glycerate 1-phosphotransferase, EC 2.7.2.3
   ATP + 3-Phosphoglycerate ⇌ ADP + 1,3-Bisphospho-D-glycerate  (cytosol)
   Genes: 47715__SBML_DOTfSBML_DOT__peg_._1164

11. 3-phospho-D-glycerate 1,2-phosphomutase, EC 5.4.2.1, 5.4.2.4
   H+ + 1,3-Bisphospho-D-glycerate ⇌ DPG  (cytosol)
   Genes: 47715__SBML_DOTfSBML_DOT__peg_._1078

12. GTP:oxaloacetate carboxy-lyase (adding GTP;phosphoenolpyruvate-forming), EC 4.1.1.32
   Oxaloacetate + GTP → CO2 + GDP + Phosphoenolpyruvate  (cytosol)
   Genes: 47715__SBML_DOTfSBML_DOT__peg_._1740

13. (S)-Lactate:NAD+ oxidoreductase, EC 1.1.1.27
   NAD + L-Lactate ⇌ NADH + Pyruvate + H+  (cytosol)
   Genes: (47715__SBML_DOTfSBML_DOT__peg_._1629 or 47715__SBML_DOTfSBML_DOT__peg_._1800 or 47715__SBML_DOTfSBML_DOT__peg_._2618 or 47715__SBML_DOTfSBML_DOT__peg_._790) or (47715__SBML_DOTfSBML_DOT__peg_._1629 or 47715__SBML_DOTfSBML_DOT__peg_._1800 or 47715__SBML_DOTfSBML_DOT__peg_._2618 or 47715__SBML_DOTfSBML_DOT__peg_._790)

14. pyruvate:thiamin diphosphate acetaldehydetransferase (decarboxylating), EC 1.2.4.1, 2.2.1.6, 4.1.1.1
   Pyruvate + TPP + H+ → CO2 + 2-Hydroxyethyl-ThPP  (cytosol)
   Genes: 47715__SBML_DOTfSBML_DOT__peg_._1832 or (47715__SBML_DOTfSBML_DOT__peg_._1624 and 47715__SBML_DOTfSBML_DOT__peg_._1625)

15. 2-(alpha-Hydroxyethyl)thiamine diphosphate:lipoamide, EC 1.2.4.1
   Lipoamide + 2-Hydroxyethyl-ThPP ⇌ TPP + S-Acetyldihydrolipoamide  (cytosol)
   Genes: 47715__SBML_DOTfSBML_DOT__peg_._1624 and 47715__SBML_DOTfSBML_DOT__peg_._1625

16. acetyl-CoA:enzyme N6-(dihydrolipoyl)lysine S-acetyltransferase, EC 2.3.1.12
   Acetyl-CoA + Dihydrolipoamide ⇌ CoA + S-Acetyldihydrolipoamide  (cytosol)
   Genes: 47715__SBML_DOTfSBML_DOT__peg_._1626

17. D-glyceraldehyde-3-phosphate aldose-ketose-isomerase, EC 5.3.1.1
   Glyceraldehyde3-phosphate ⇌ Glycerone-phosphate  (cytosol)
   Genes: 47715__SBML_DOTfSBML_DOT__peg_._1500 or 47715__SBML_DOTfSBML_DOT__peg_._1163

18. D-Glucose-1-phosphate:D-glucose-1-phosphate 6-phosphotransferase, EC 2.7.1.41
   2 H+ + 2 Glucose-1-phosphate ⇌ D-Glucose + alpha-D-glucose-1,6-biphosphate  (cytosol)
   Genes: 47715__SBML_DOTfSBML_DOT__peg_._954

19. D-glucose 1-epimerase, EC 5.1.3.3
   D-Glucose ⇌ beta-D-Glucose  (cytosol)
   Genes: 47715__SBML_DOTfSBML_DOT__peg_._1425 or 47715__SBML_DOTfSBML_DOT__peg_._679

20. Arbutin 6-phosphate glucohydrolase, EC 3.2.1.86
   H2O + Arbutin-6P → Quinol + beta-D-Glucose 6-phosphate  (cytosol)
   Genes: (47715__SBML_DOTfSBML_DOT__peg_._2071 or 47715__SBML_DOTfSBML_DOT__peg_._2154 or 47715__SBML_DOTfSBML_DOT__peg_._2392 or 47715__SBML_DOTfSBML_DOT__peg_._2456) or (47715__SBML_DOTfSBML_DOT__peg_._2071 or 47715__SBML_DOTfSBML_DOT__peg_._2154 or 47715__SBML_DOTfSBML_DOT__peg_._2392 or 47715__SBML_DOTfSBML_DOT__peg_._2456)

21. 2-Phospho-D-glycerate 2,3-phosphomutase, EC 5.4.2.1, 5.4.2.11, 5.4.2.12
   2-Phospho-D-glycerate ⇌ 3-Phosphoglycerate  (cytosol)
   Genes: 47715__SBML_DOTfSBML_DOT__peg_._1306 or 47715__SBML_DOTfSBML_DOT__peg_._2498

22. Ethanol:NAD+ oxidoreductase, EC 1.1.1.1, 1.1.1.71
   NAD + Ethanol ⇌ NADH + H+ + Acetaldehyde  (cytosol)
   Genes: (47715__SBML_DOTfSBML_DOT__peg_._2109 or 47715__SBML_DOTfSBML_DOT__peg_._478) or (47715__SBML_DOTfSBML_DOT__peg_._2109 or 47715__SBML_DOTfSBML_DOT__peg_._478)

23. alpha-D-Glucose 1-phosphate 1,6-phosphomutase, EC 5.4.2.2, 5.4.2.5
   Glucose-1-phosphate ⇌ D-glucose-6-phosphate  (cytosol)
   Genes: 47715__SBML_DOTfSBML_DOT__peg_._1152